One subsystem of AGORA2 Streptococcus agalactiae BSU165, a genome-scale metabolic model of Streptococcus agalactiae BSU165, version 2.01: 120 reactions and 9 genes.

- 10-methyl-undecanoyl-ACP + proton + Malonyl-[acyl-carrier protein] → 12-methyl-3-oxo-tridecanoyl-ACP + acyl carrier protein + Carbon dioxide in the cytosol. 10-methyl-undecanoyl-ACPmalonyl-[acyl-carrier-protein] C-acyltransferase (decarboxylating) (EC 2.3.1.41), encoded by SAG0106_RS115805 and (SAG0106_RS118445 or SAG0106_RS115780).
- 12-methyl-3-oxo-tridecanoyl-ACP + proton + Nicotinamide adenine dinucleotide phosphate - reduced ⇌ 12-methyl-3-hydroxy-tridecanoyl-ACP + Nicotinamide adenine dinucleotide phosphate in the cytosol. 12-methyl-3-oxo-tridecanoyl-ACPNADP+ oxidoreductase (EC 1.1.1.100), encoded by SAG0106_RS115785 or SAG0106_RS118480.
- 12-methyl-tridecanoyl-ACP + proton + Malonyl-[acyl-carrier protein] → 14-methyl-3-oxo-pentadecanoyl-ACP + acyl carrier protein + Carbon dioxide in the cytosol. 12-methyl-tridecanoyl-ACPmalonyl-[acyl-carrier-protein] C-acyltransferase (decarboxylating) (EC 2.3.1.41), encoded by SAG0106_RS115805 and (SAG0106_RS118445 or SAG0106_RS115780).
- 14-methyl-3-oxo-pentadecanoyl-ACP + proton + Nicotinamide adenine dinucleotide phosphate - reduced ⇌ 14-methyl-3-hydroxy-pentadecanoyl-ACP + Nicotinamide adenine dinucleotide phosphate in the cytosol. 14-methyl-3-oxo-pentadecanoyl-ACPNADP+ oxidoreductase (EC 1.1.1.100), encoded by SAG0106_RS115785 or SAG0106_RS118480.
- 2-methylpropionyl-ACP,isobutyryl-ACP + proton + Malonyl-[acyl-carrier protein] → 4-methyl-3-oxo-pentanoyl-ACP + acyl carrier protein + Carbon dioxide in the cytosol. 2-methylpropionyl-ACPmalonyl-[acyl-carrier-protein] C-acyltransferase (decarboxylating) (EC 2.3.1.41), encoded by SAG0106_RS115805 and (SAG0106_RS115780 or SAG0106_RS118445).
- 4-methyl-3-oxo-pentanoyl-ACP + proton + Nicotinamide adenine dinucleotide phosphate - reduced ⇌ 4-methyl-3-hydroxy-pentanoyl-ACP + Nicotinamide adenine dinucleotide phosphate in the cytosol. 4-methyl-3-oxo-pentanoyl-ACPNADP+ oxidoreductase (EC 1.1.1.100), encoded by SAG0106_RS118480 or SAG0106_RS115785.
- 3-methylbutanoyl-ACP,isovaleryl-ACP + proton + Malonyl-[acyl-carrier protein] → 5-methyl-3-oxo-hexanoyl-ACP + acyl carrier protein + Carbon dioxide in the cytosol. 3-methylbutanoyl-ACPmalonyl-[acyl-carrier-protein] C-acyltransferase (decarboxylating) (EC 2.3.1.41), encoded by SAG0106_RS115805 and (SAG0106_RS118445 or SAG0106_RS115780).
- 5-methyl-3-oxo-hexanoyl-ACP + proton + Nicotinamide adenine dinucleotide phosphate - reduced ⇌ 5-methyl-3-hydroxy-hexanoyl-ACP + Nicotinamide adenine dinucleotide phosphate in the cytosol. 5-methyl-3-oxo-hexanoyl-ACPNADP+ oxidoreductase (EC 1.1.1.100), encoded by SAG0106_RS118480 or SAG0106_RS115785.
- 5-methyl-3-hydroxy-hexanoyl-ACP → 5-methyl-trans-hex-2-enoyl-ACP + Water in the cytosol. 5-methyl-3-hydroxy-hexanoyl-ACP hydro-lyase (EC 4.2.1.59), no gene assigned.
- 5-methyl-trans-hex-2-enoyl-ACP + proton + Nicotinamide adenine dinucleotide phosphate - reduced → 5-methyl-hexanoyl-ACP + Nicotinamide adenine dinucleotide phosphate in the cytosol. 5mthex2eACP[c][e]:nad[c]P+ oxidoreductase (A-specific) (EC 1.3.1.10), no gene assigned.
- 5-methyl-hexanoyl-ACP + proton + Malonyl-[acyl-carrier protein] → 7-methyl-3-oxo-octanoyl-ACP + acyl carrier protein + Carbon dioxide in the cytosol. 5-methyl-hexanoyl-ACPmalonyl-[acyl-carrier-protein] C-acyltransferase (decarboxylating) (EC 2.3.1.41), encoded by (SAG0106_RS115780 or SAG0106_RS118445) and SAG0106_RS115805.
- 7-methyl-3-oxo-octanoyl-ACP + proton + Nicotinamide adenine dinucleotide phosphate - reduced ⇌ 7-methyl-3-hydroxy-octanoyl-ACP + Nicotinamide adenine dinucleotide phosphate in the cytosol. 7-methyl-3-oxo-octanoyl-ACPNADP+ oxidoreductase (EC 1.1.1.100), encoded by SAG0106_RS115785 or SAG0106_RS118480.
- 7-methyl-3-hydroxy-octanoyl-ACP → 7-methyl-trans-oct-2-enoyl-ACP + Water in the cytosol. 7-methyl-3-hydroxy-octanoyl-ACP hydro-lyase (EC 4.2.1.59), no gene assigned.
- 7-methyl-trans-oct-2-enoyl-ACP + proton + Nicotinamide adenine dinucleotide phosphate - reduced → 7-methyl-octanoyl-ACP + Nicotinamide adenine dinucleotide phosphate in the cytosol. 7mtoct2eACP[c][e]:nad[c]P+ oxidoreductase (A-specific) (EC 1.3.1.10), no gene assigned.
- 7-methyl-octanoyl-ACP + proton + Malonyl-[acyl-carrier protein] → 9-methyl-3-oxo-decanoyl-ACP + acyl carrier protein + Carbon dioxide in the cytosol. 7-methyl-octanoyl-ACPmalonyl-[acyl-carrier-protein] C-acyltransferase (decarboxylating) (EC 2.3.1.41), encoded by (SAG0106_RS118445 or SAG0106_RS115780) and SAG0106_RS115805.
- 9-methyl-3-oxo-decanoyl-ACP + proton + Nicotinamide adenine dinucleotide phosphate - reduced ⇌ 9-methyl-3-hydroxy-decanoyl-ACP + Nicotinamide adenine dinucleotide phosphate in the cytosol. 9-methyl-3-oxo-decanoyl-ACPNADP+ oxidoreductase (EC 1.1.1.100), encoded by SAG0106_RS115785 or SAG0106_RS118480.
- 9-methyl-3-hydroxy-decanoyl-ACP → 9-methyl-trans-dec-2-enoyl-ACP + Water in the cytosol. 9-methyl-3-hydroxy-decanoyl-ACP hydro-lyase (EC 4.2.1.59), no gene assigned.
- 9-methyl-trans-dec-2-enoyl-ACP + proton + Nicotinamide adenine dinucleotide - reduced → 9-methyl-decanoyl-ACP + Nicotinamide adenine dinucleotide in the cytosol. 9-methyl-trans-dec-2-enoyl-ACPNAD+ oxidoreductase (A-specific) (EC 1.3.1.9), no gene assigned.
- 9-methyl-decanoyl-ACP + proton + Malonyl-[acyl-carrier protein] → 11-methyl-3-oxo-dodecanoyl-ACP + acyl carrier protein + Carbon dioxide in the cytosol. 9-methyl-decanoyl-ACPmalonyl-[acyl-carrier-protein] C-acyltransferase (decarboxylating) (EC 2.3.1.41), encoded by SAG0106_RS115805 and (SAG0106_RS118445 or SAG0106_RS115780).
- 11-methyl-3-oxo-dodecanoyl-ACP + proton + Nicotinamide adenine dinucleotide phosphate - reduced ⇌ 11-methyl-3-hydroxy-dodecanoyl-ACP + Nicotinamide adenine dinucleotide phosphate in the cytosol. 11-methyl-3-oxo-dodecanoyl-ACPNADP+ oxidoreductase (EC 1.1.1.100), encoded by SAG0106_RS115785 or SAG0106_RS118480.
- 11-methyl-3-hydroxy-dodecanoyl-ACP → 11-methyl-trans-dodec-2-enoyl-ACP + Water in the cytosol. 11-methyl-3-hydroxy-dodecanoyl-ACP hydro-lyase (EC 4.2.1.59), no gene assigned.
- 11-methyl-trans-dodec-2-enoyl-ACP + proton + Nicotinamide adenine dinucleotide - reduced → 11-methyl-dodecanoyl-ACP + Nicotinamide adenine dinucleotide in the cytosol. 11-methyl-trans-dodec-2-enoyl-ACPNAD+ oxidoreductase (A-specific) (EC 1.3.1.9), no gene assigned.
- 11-methyl-dodecanoyl-ACP + proton + Malonyl-[acyl-carrier protein] → 13-methyl-3-oxo-tetra-decanoyl-ACP + acyl carrier protein + Carbon dioxide in the cytosol. 11-methyl-dodecanoyl-ACPmalonyl-[acyl-carrier-protein] C-acyltransferase (decarboxylating) (EC 2.3.1.41), encoded by (SAG0106_RS118445 or SAG0106_RS115780) and SAG0106_RS115805.
- 13-methyl-3-oxo-tetra-decanoyl-ACP + proton + Nicotinamide adenine dinucleotide phosphate - reduced ⇌ 13-methyl-3-hydroxy-tetra-decanoyl-ACP + Nicotinamide adenine dinucleotide phosphate in the cytosol. 13-methyl-3-oxo-tetra-decanoyl-ACPNADP+ oxidoreductase (EC 1.1.1.100), encoded by SAG0106_RS118480 or SAG0106_RS115785.
- 13-methyl-3-hydroxy-tetra-decanoyl-ACP → 13-methyl-trans-tetra-dec-2-enoyl-ACP + Water in the cytosol. 13-methyl-3-hydroxy-tetra-decanoyl-ACP hydro-lyase (EC 4.2.1.59), no gene assigned.
- 13-methyl-trans-tetra-dec-2-enoyl-ACP + proton + Nicotinamide adenine dinucleotide - reduced → 13-methyl-tetra-decanoyl-ACP + Nicotinamide adenine dinucleotide in the cytosol. 13-methyl-trans-tetra-dec-2-enoyl-ACPNAD+ oxidoreductase (A-specific) (EC 1.3.1.9), no gene assigned.
- 13-methyl-tetra-decanoyl-ACP + proton + Malonyl-[acyl-carrier protein] → 15-methyl-3-oxo-hexa-decanoyl-ACP + acyl carrier protein + Carbon dioxide in the cytosol. 13-methyl-tetra-decanoyl-ACPmalonyl-[acyl-carrier-protein] C-acyltransferase (decarboxylating) (EC 2.3.1.41), encoded by (SAG0106_RS115780 or SAG0106_RS118445) and SAG0106_RS115805.
- 15-methyl-3-oxo-hexa-decanoyl-ACP + proton + Nicotinamide adenine dinucleotide phosphate - reduced ⇌ 15-methyl-3-hydroxy-hexa-decanoyl-ACP + Nicotinamide adenine dinucleotide phosphate in the cytosol. 15-methyl-3-oxo-hexa-decanoyl-ACPNADP+ oxidoreductase (EC 1.1.1.100), encoded by SAG0106_RS115785 or SAG0106_RS118480.
- 15-methyl-3-hydroxy-hexa-decanoyl-ACP → 15-methyl-trans-hexa-dec-2-enoyl-ACP + Water in the cytosol. 15-methyl-3-hydroxy-hexa-decanoyl-ACP hydro-lyase (EC 4.2.1.59), no gene assigned.
- 15-methyl-trans-hexa-dec-2-enoyl-ACP + proton + Nicotinamide adenine dinucleotide phosphate - reduced → 15-methyl-hexa-decanoyl-ACP + Nicotinamide adenine dinucleotide phosphate in the cytosol. 15mtpalm2eACP[c][e]:nad[c]P+ oxidoreductase (A-specific) (EC 1.3.1.10), no gene assigned.
- 2-methylbutanoyl-ACP,2-methylbutyryl-ACP + proton + Malonyl-[acyl-carrier protein] → 4-methyl-3-oxo-hexanoyl-ACP + acyl carrier protein + Carbon dioxide in the cytosol. 4-methyl-3-oxo-hexanoyl-ACPmalonyl-[acyl-carrier-protein] C-acyltransferase (decarboxylating) (EC 2.3.1.41), encoded by SAG0106_RS115805 and (SAG0106_RS118445 or SAG0106_RS115780).
- 4-methyl-3-oxo-hexanoyl-ACP + proton + Nicotinamide adenine dinucleotide phosphate - reduced ⇌ 4-methyl-3-hydroxy-hexanoyl-ACP + Nicotinamide adenine dinucleotide phosphate in the cytosol. 4-methyl-3-oxo-hexanoyl-ACPNADP+ oxidoreductase (EC 1.1.1.100), encoded by SAG0106_RS115785 or SAG0106_RS118480.
- 4-methyl-3-hydroxy-hexanoyl-ACP → 4-methyl-trans-hex-2-enoyl-ACP + Water in the cytosol. 4-methyl-3-hydroxy-hexanoyl-ACP hydro-lyase (EC 4.2.1.59), no gene assigned.
- 4-methyl-trans-hex-2-enoyl-ACP + proton + Nicotinamide adenine dinucleotide phosphate - reduced → 4-methyl-hexanoyl-ACP + Nicotinamide adenine dinucleotide phosphate in the cytosol. 4mthex2eACP[c][e]:nad[c]P+ oxidoreductase (A-specific) (EC 1.3.1.10), no gene assigned.
- 4-methyl-hexanoyl-ACP + proton + Malonyl-[acyl-carrier protein] → 6-methyl-3-oxo-octanoyl-ACP + acyl carrier protein + Carbon dioxide in the cytosol. 4-methyl-hexanoyl-ACPmalonyl-[acyl-carrier-protein] C-acyltransferase (decarboxylating) (EC 2.3.1.41), encoded by SAG0106_RS115805 and (SAG0106_RS118445 or SAG0106_RS115780).
- 6-methyl-3-oxo-octanoyl-ACP + proton + Nicotinamide adenine dinucleotide phosphate - reduced ⇌ 6-methyl-3-hydroxy-octanoyl-ACP + Nicotinamide adenine dinucleotide phosphate in the cytosol. 6-methyl-3-oxo-octanoyl-ACPNADP+ oxidoreductase (EC 1.1.1.100), encoded by SAG0106_RS115785 or SAG0106_RS118480.
- 6-methyl-3-hydroxy-octanoyl-ACP → 6-methyl-trans-oct-2-enoyl-ACP + Water in the cytosol. 6-methyl-3-hydroxy-octanoyl-ACP hydro-lyase (EC 4.2.1.59), no gene assigned.
- 6-methyl-trans-oct-2-enoyl-ACP + proton + Nicotinamide adenine dinucleotide - reduced → 6-methyl-octanoyl-ACP + Nicotinamide adenine dinucleotide in the cytosol. 6-methyl-trans-oct-2-enoyl-ACPNAD+ oxidoreductase (A-specific) (EC 1.3.1.9), no gene assigned.
- 6-methyl-octanoyl-ACP + proton + Malonyl-[acyl-carrier protein] → 8-methyl-3-oxo-decanoyl-ACP + acyl carrier protein + Carbon dioxide in the cytosol. 6-methyl-octanoyl-ACPmalonyl-[acyl-carrier-protein] C-acyltransferase (decarboxylating) (EC 2.3.1.41), encoded by (SAG0106_RS118445 or SAG0106_RS115780) and SAG0106_RS115805.
- 8-methyl-3-oxo-decanoyl-ACP + proton + Nicotinamide adenine dinucleotide phosphate - reduced ⇌ 8-methyl-3-hydroxy-decanoyl-ACP + Nicotinamide adenine dinucleotide phosphate in the cytosol. 8-methyl-3-oxo-decanoyl-ACPNADP+ oxidoreductase (EC 1.1.1.100), encoded by SAG0106_RS118480 or SAG0106_RS115785.
- 8-methyl-3-hydroxy-decanoyl-ACP → 8-methyl-trans-dec-2-enoyl-ACP + Water in the cytosol. 8-methyl-3-hydroxy-decanoyl-ACP hydro-lyase (EC 4.2.1.59), no gene assigned.
- 8-methyl-trans-dec-2-enoyl-ACP + proton + Nicotinamide adenine dinucleotide - reduced → 8-methyl-decanoyl-ACP + Nicotinamide adenine dinucleotide in the cytosol. 8-methyl-trans-dec-2-enoyl-ACPNAD+ oxidoreductase (A-specific) (EC 1.3.1.9), no gene assigned.
- 8-methyl-decanoyl-ACP + proton + Malonyl-[acyl-carrier protein] → 10-methyl-3-oxo-dodecanoyl-ACP + acyl carrier protein + Carbon dioxide in the cytosol. 8-methyl-decanoyl-ACPmalonyl-[acyl-carrier-protein] C-acyltransferase (decarboxylating) (EC 2.3.1.41), encoded by (SAG0106_RS115780 or SAG0106_RS118445) and SAG0106_RS115805.
- 10-methyl-3-oxo-dodecanoyl-ACP + proton + Nicotinamide adenine dinucleotide phosphate - reduced ⇌ 10-methyl-3-hydroxy-dodecanoyl-ACP + Nicotinamide adenine dinucleotide phosphate in the cytosol. 10-methyl-3-oxo-dodecanoyl-ACPNADP+ oxidoreductase (EC 1.1.1.100), encoded by SAG0106_RS115785 or SAG0106_RS118480.
- 10-methyl-3-hydroxy-dodecanoyl-ACP → 10-methyl-trans-dodec-2-enoyl-ACP + Water in the cytosol. 10-methyl-3-hydroxy-dodecanoyl-ACP hydro-lyase (EC 4.2.1.59), no gene assigned.
- 10-methyl-trans-dodec-2-enoyl-ACP + proton + Nicotinamide adenine dinucleotide phosphate - reduced → 10-methyl-dodecanoyl-ACP + Nicotinamide adenine dinucleotide phosphate in the cytosol. 10mtddec2eACP[c][e]:nad[c]P+ oxidoreductase (A-specific) (EC 1.3.1.10), no gene assigned.
- 10-methyl-dodecanoyl-ACP + proton + Malonyl-[acyl-carrier protein] → 12-methyl-3-oxo-tetra-decanoyl-ACP + acyl carrier protein + Carbon dioxide in the cytosol. 10-methyl-dodecanoyl-ACPmalonyl-[acyl-carrier-protein] C-acyltransferase (decarboxylating) (EC 2.3.1.41), encoded by (SAG0106_RS118445 or SAG0106_RS115780) and SAG0106_RS115805.
- 12-methyl-3-oxo-tetra-decanoyl-ACP + proton + Nicotinamide adenine dinucleotide phosphate - reduced ⇌ 12-methyl-3-hydroxy-tetra-decanoyl-ACP + Nicotinamide adenine dinucleotide phosphate in the cytosol. 12-methyl-3-oxo-tetra-decanoyl-ACPNADP+ oxidoreductase (EC 1.1.1.100), encoded by SAG0106_RS115785 or SAG0106_RS118480.
- 12-methyl-3-hydroxy-tetra-decanoyl-ACP → 12-methyl-trans-tetra-dec-2-enoyl-ACP + Water in the cytosol. 12-methyl-3-hydroxy-tetra-decanoyl-ACP hydro-lyase (EC 4.2.1.59), no gene assigned.
- 12-methyl-trans-tetra-dec-2-enoyl-ACP + proton + Nicotinamide adenine dinucleotide - reduced → 12-methyl-tetra-decanoyl-ACP + Nicotinamide adenine dinucleotide in the cytosol. 12-methyl-trans-tetra-dec-2-enoyl-ACPNAD+ oxidoreductase (A-specific) (EC 1.3.1.9), no gene assigned.
- 12-methyl-tetra-decanoyl-ACP + proton + Malonyl-[acyl-carrier protein] → 14-methyl-3-oxo-hexa-decanoyl-ACP + acyl carrier protein + Carbon dioxide in the cytosol. 12-methyl-tetra-decanoyl-ACPmalonyl-[acyl-carrier-protein] C-acyltransferase (decarboxylating) (EC 2.3.1.41), encoded by (SAG0106_RS115780 or SAG0106_RS118445) and SAG0106_RS115805.
- 14-methyl-3-oxo-hexa-decanoyl-ACP + proton + Nicotinamide adenine dinucleotide phosphate - reduced ⇌ 14-methyl-3-hydroxy-hexa-decanoyl-ACP + Nicotinamide adenine dinucleotide phosphate in the cytosol. 14-methyl-3-oxo-hexa-decanoyl-ACPNADP+ oxidoreductase (EC 1.1.1.100), encoded by SAG0106_RS115785 or SAG0106_RS118480.
- 14-methyl-3-hydroxy-hexa-decanoyl-ACP → 14-methyl-trans-hexa-dec-2-enoyl-ACP + Water in the cytosol. 14-methyl-3-hydroxy-hexa-decanoyl-ACP hydro-lyase (EC 4.2.1.59), no gene assigned.
- 14-methyl-trans-hexa-dec-2-enoyl-ACP + proton + Nicotinamide adenine dinucleotide phosphate - reduced → 14-methyl-hexa-decanoyl-ACP + Nicotinamide adenine dinucleotide phosphate in the cytosol. 14mtpalm2eACP[c][e]:nad[c]P+ oxidoreductase (A-specific) (EC 1.3.1.10), no gene assigned.
- 4-methyl-pentanoyl-ACP + proton + Malonyl-[acyl-carrier protein] → 6-methyl-3-oxo-heptanoyl-ACP + acyl carrier protein + Carbon dioxide in the cytosol. 4-methyl-pentanoyl-ACPmalonyl-[acyl-carrier-protein] C-acyltransferase (decarboxylating) (EC 2.3.1.41), encoded by (SAG0106_RS118445 or SAG0106_RS115780) and SAG0106_RS115805.
- 6-methyl-3-oxo-heptanoyl-ACP + proton + Nicotinamide adenine dinucleotide phosphate - reduced ⇌ 6-methyl-3-hydroxy-heptanoyl-ACP + Nicotinamide adenine dinucleotide phosphate in the cytosol. 6-methyl-3-oxo-heptanoyl-ACPNADP+ oxidoreductase (EC 1.1.1.100), encoded by SAG0106_RS115785 or SAG0106_RS118480.
- 6-methyl-heptanoyl-ACP + proton + Malonyl-[acyl-carrier protein] → 8-methyl-3-oxo-nonanoyl-ACP + acyl carrier protein + Carbon dioxide in the cytosol. 6-methyl-heptanoyl-ACPmalonyl-[acyl-carrier-protein] C-acyltransferase (decarboxylating) (EC 2.3.1.41), encoded by (SAG0106_RS115780 or SAG0106_RS118445) and SAG0106_RS115805.
- 8-methyl-3-oxo-nonanoyl-ACP + proton + Nicotinamide adenine dinucleotide phosphate - reduced ⇌ 8-methyl-3-hydroxy-nonanoyl-ACP + Nicotinamide adenine dinucleotide phosphate in the cytosol. 8-methyl-3-oxo-nonanoyl-ACPNADP+ oxidoreductase (EC 1.1.1.100), encoded by SAG0106_RS115785 or SAG0106_RS118480.
- 8-methyl-nonanoyl-ACP + proton + Malonyl-[acyl-carrier protein] → 10-methyl-3-oxo-undecanoyl-ACP + acyl carrier protein + Carbon dioxide in the cytosol. 8-methyl-nonanoyl-ACPmalonyl-[acyl-carrier-protein] C-acyltransferase (decarboxylating) (EC 2.3.1.41), encoded by SAG0106_RS115805 and (SAG0106_RS115780 or SAG0106_RS118445).
- 10-methyl-3-oxo-undecanoyl-ACP + proton + Nicotinamide adenine dinucleotide phosphate - reduced ⇌ 10-methyl-3-hydroxy-undecanoyl-ACP + Nicotinamide adenine dinucleotide phosphate in the cytosol. 10-methyl-3-oxo-undecanoyl-ACPNADP+ oxidoreductase (EC 1.1.1.100), encoded by SAG0106_RS115785 or SAG0106_RS118480.
- 2-Methylprop-2-enoyl-CoA + Water → (S)-3-Hydroxyisobutyryl-CoA in the cytosol. 3-hydroxyacyl-CoA dehydratase (3-hydroxyisobutyryl-CoA) (EC 4.2.1.17), encoded by WP_000667365.1.
- 2-methylcrotonoyl-CoA(4-) + Water ⇌ (2S,3S)-3-hydroxy-2-methylbutanoyl-CoA(4-) in the cytosol. 2-Methylprop-2-enoyl-CoA (2-Methylbut-2-enoyl-CoA) (EC 4.2.1.17), encoded by WP_000667365.1.
- (2S,3S)-3-hydroxy-2-methylbutanoyl-CoA(4-) + Nicotinamide adenine dinucleotide ⇌ 2-methylacetoacetyl-CoA(4-) + proton + Nicotinamide adenine dinucleotide - reduced in the cytosol. 3-hydroxyacyl-CoA dehydrogenase (2-Methylacetoacetyl-CoA) (EC 1.1.1.35), encoded by (SAG0106_RS119920 and unknown gene) or SAG0106_RS119920.
- ATP + Coenzyme A + tetradecanoate (n-C14:0) → AMP + Diphosphate + Tetradecanoyl-CoA (n-C14:0CoA) in the cytosol. Fatty-Acid- Coenzyme A Ligase (Tetradecanoate) (EC 6.2.1.3), encoded by QOR44_RS02590 [WP_000894050.1] or SAG0106_RS114120.
- ATP + Coenzyme A + Hexadecanoate (n-C16:0) → AMP + Palmitoyl-CoA (n-C16:0CoA) + Diphosphate in the cytosol. C160 Fatty Acid Activation (EC 6.2.1.3), encoded by SAG0106_RS114120 or QOR44_RS02590 [WP_000894050.1].
- ATP + Coenzyme A + Hexadecenoate (n-C16:1) ⇌ AMP + Hexadecenoyl-CoA (n-C16:1CoA) + Diphosphate in the cytosol. Fatty-Acid- Coenzyme A Ligase (Hexadecenoate), encoded by QOR44_RS02590 [WP_000894050.1] or SAG0106_RS114120.
- ATP + Coenzyme A + octadecanoate (n-C18:0) → AMP + Diphosphate + Stearoyl-CoA (n-C18:0CoA) in the cytosol. C180 Fatty Acid Activation (EC 6.2.1.3), encoded by SAG0106_RS114120 or QOR44_RS02590 [WP_000894050.1].
- ATP + Coenzyme A + octadecenoate (n-C18:1) → AMP + Octadecenoyl-CoA (n-C18:1CoA) + Diphosphate in the cytosol. C181 Fatty Acid Activation (EC 6.2.1.3), encoded by SAG0106_RS114120 or QOR44_RS02590 [WP_000894050.1].
- ATP + Coenzyme A + Fatty acid (Anteiso-C15:0) ⇌ fa4coa,Anteiso-C15:0 CoA Anteisopentadecanoyl-CoA + AMP + Diphosphate in the cytosol. fatty-acid--CoA ligase (ANTEISO15) (EC 6.2.1.3), encoded by QOR44_RS02590 [WP_000894050.1] or SAG0106_RS114120.
- ATP + Coenzyme A + Fatty acid (Anteiso-C17:0) ⇌ fa12coa,Anteiso-C17:0 CoA Anteisoheptadecanoyl-CoA + AMP + Diphosphate in the cytosol. fatty-acid--CoA ligase (ANTEISO17) (EC 6.2.1.3), encoded by SAG0106_RS114120 or QOR44_RS02590 [WP_000894050.1].
- ATP + Coenzyme A + Fatty acid (Iso-C14:0) ⇌ AMP + fa1coa,Iso-C14:0 CoA Isotetradecanoyl-CoA + Diphosphate in the cytosol. fatty-acid--CoA ligase (ISO14) (EC 6.2.1.3), encoded by SAG0106_RS114120 or QOR44_RS02590 [WP_000894050.1].
- ATP + Coenzyme A + Fatty acid (Iso-C15:0) ⇌ AMP + fa3coa,Iso-C15:0 CoA Isopentadecanoyl-CoA + Diphosphate in the cytosol. fatty-acid--CoA ligase (ISO15) (EC 6.2.1.3), encoded by SAG0106_RS114120 or QOR44_RS02590 [WP_000894050.1].
- ATP + Coenzyme A + Fatty acid (iso-C16:0) ⇌ AMP + fa6coa,Iso-C16:0 CoA Isohexadecanoyl-CoA + Diphosphate in the cytosol. fatty-acid--CoA ligase (ISO16) (EC 6.2.1.3), encoded by SAG0106_RS114120 or QOR44_RS02590 [WP_000894050.1].
- ATP + Coenzyme A + Fatty acid (Iso-C17:0) ⇌ AMP + fa11coa, Iso-C17:0 CoA Isoheptadecanoyl-CoA + Diphosphate in the cytosol. fatty-acid--CoA ligase (ISO17) (EC 6.2.1.3), encoded by QOR44_RS02590 [WP_000894050.1] or SAG0106_RS114120.
- Acetoacetyl-CoA + proton + Nicotinamide adenine dinucleotide - reduced ⇌ (S)-3-hydroxybutanoyl-CoA(4-) + Nicotinamide adenine dinucleotide in the cytosol. 3-hydroxyacyl-CoA dehydrogenase (acetoacetyl-CoA) (EC 1.1.1.35), encoded by (SAG0106_RS119920 and unknown gene) or SAG0106_RS119920.
- (S)-3-hydroxybutanoyl-CoA(4-) ⇌ crotonoyl-CoA(4-) + Water in the cytosol. 3-hydroxyacyl-CoA dehydratase (3-hydroxybutanoyl-CoA) (EC 4.2.1.17), encoded by WP_000667365.1.
- 3-Oxohexanoyl-CoA + proton + Nicotinamide adenine dinucleotide - reduced ⇌ (S)-3-Hydroxyhexanoyl-CoA + Nicotinamide adenine dinucleotide in the cytosol. 3-hydroxyacyl-CoA dehydrogenase (3-oxohexanoyl-CoA) (EC 1.1.1.35), encoded by (unknown gene and SAG0106_RS119920) or SAG0106_RS119920.
- 3-Oxooctanoyl-CoA + proton + Nicotinamide adenine dinucleotide - reduced ⇌ (S)-3-Hydroxyoctanoyl-CoA + Nicotinamide adenine dinucleotide in the cytosol. 3-hydroxyacyl-CoA dehydrogenase (3-oxooctanoyl-CoA) (EC 1.1.1.35), encoded by (SAG0106_RS119920 and unknown gene) or SAG0106_RS119920.
- (S)-3-Hydroxyoctanoyl-CoA ⇌ Water + trans-Oct-2-enoyl-CoA in the cytosol. 3-hydroxyacyl-CoA dehydratase (3-hydroxyoctanoyl-CoA) (EC 4.2.1.17), encoded by WP_000667365.1.
- 3-Oxodecanoyl-CoA + proton + Nicotinamide adenine dinucleotide - reduced ⇌ (S)-3-Hydroxydecanoyl-CoA + Nicotinamide adenine dinucleotide in the cytosol. 3-hydroxyacyl-CoA dehydrogenase (3-oxodecanoyl-CoA) (EC 1.1.1.35), encoded by (SAG0106_RS119920 and unknown gene) or SAG0106_RS119920.
- (S)-3-Hydroxydecanoyl-CoA ⇌ trans-Dec-2-enoyl-CoA + Water in the cytosol. 3-hydroxyacyl-CoA dehydratase (3-hydroxydecanoyl-CoA) (EC 4.2.1.17), encoded by WP_000667365.1.
- 3-Oxododecanoyl-CoA + proton + Nicotinamide adenine dinucleotide - reduced ⇌ (S)-3-Hydroxydodecanoyl-CoA + Nicotinamide adenine dinucleotide in the cytosol. 3-hydroxyacyl-CoA dehydrogenase (3-oxododecanoyl-CoA) (EC 1.1.1.35), encoded by (unknown gene and SAG0106_RS119920) or SAG0106_RS119920.
- (S)-3-Hydroxydodecanoyl-CoA ⇌ trans-Dodec-2-enoyl-CoA + Water in the cytosol. 3-hydroxyacyl-CoA dehydratase (3-hydroxydodecanoyl-CoA) (EC 4.2.1.17), encoded by WP_000667365.1.
- 3-Oxotetradecanoyl-CoA + proton + Nicotinamide adenine dinucleotide - reduced ⇌ (S)-3-Hydroxytetradecanoyl-CoA + Nicotinamide adenine dinucleotide in the cytosol. 3-hydroxyacyl-CoA dehydrogenase (3-oxotetradecanoyl-CoA) (EC 1.1.1.35), encoded by (unknown gene and SAG0106_RS119920) or SAG0106_RS119920.
- (S)-3-Hydroxytetradecanoyl-CoA ⇌ Water + trans-Tetradec-2-enoyl-CoA in the cytosol. 3-hydroxyacyl-CoA dehydratase (3-hydroxytetradecanoyl-CoA) (EC 4.2.1.17), encoded by WP_000667365.1.
- 3-oxopalmitoyl-CoA(4-) + proton + Nicotinamide adenine dinucleotide - reduced ⇌ (S)-3-Hydroxyhexadecanoyl-CoA + Nicotinamide adenine dinucleotide in the cytosol. 3-hydroxyacyl-CoA dehydrogenase (3-oxohexadecanoyl-CoA) (EC 1.1.1.35), encoded by (SAG0106_RS119920 and unknown gene) or SAG0106_RS119920.
- (S)-3-Hydroxyhexadecanoyl-CoA ⇌ Water + trans-Hexadec-2-enoyl-CoA in the cytosol. 3-hydroxyacyl-CoA dehydratase (3-hydroxyhexadecanoyl-CoA) (EC 4.2.1.17), encoded by WP_000667365.1.
- (3S)-3-Hydroxyadipyl-CoA + Nicotinamide adenine dinucleotide → proton + Nicotinamide adenine dinucleotide - reduced + 3-Oxoadipyl-CoA in the cytosol. 3-hydroxyadipyl-CoA dehydrogenase (NADH) (EC 1.1.1.35), encoded by (SAG0106_RS119920 and unknown gene) or SAG0106_RS119920.
- Acetyl-ACP + proton + Malonyl-[acyl-carrier protein] → acyl carrier protein + Acetoacetyl-ACP + Carbon dioxide in the cytosol. beta-ketoacyl-ACP synthase (EC 2.3.1.41), encoded by SAG0106_RS115805 and (SAG0106_RS115780 or SAG0106_RS118445).
- Acetoacetyl-ACP + proton + Nicotinamide adenine dinucleotide phosphate - reduced ⇌ (3R)-3-Hydroxyacyl-[acyl-carrier protein] + Nicotinamide adenine dinucleotide phosphate in the cytosol. 3-oxoacyl-[acyl-carrier-protein] reductase (n-C4:0) (EC 1.1.1.100), encoded by SAG0106_RS118480 or SAG0106_RS115785.
- (3R)-3-Hydroxyacyl-[acyl-carrier protein] → But-2-enoyl-[acyl-carrier protein] + Water in the cytosol. 3-hydroxyacyl-[acyl-carrier-protein] dehydratase (n-C4:0) (EC 4.2.1.59), no gene assigned.
- But-2-enoyl-[acyl-carrier protein] + proton + Nicotinamide adenine dinucleotide - reduced → Butyryl-ACP (n-C4:0ACP) + Nicotinamide adenine dinucleotide in the cytosol. enoyl-[acyl-carrier-protein] reductase (NADH) (n-C4:0) (EC 1.3.1.9), no gene assigned.
- Butyryl-ACP (n-C4:0ACP) + proton + Malonyl-[acyl-carrier protein] → 3-Oxohexanoyl-[acyl-carrier protein] + acyl carrier protein + Carbon dioxide in the cytosol. 3-oxoacyl-[acyl-carrier-protein] synthase (n-C6:0) (EC 2.3.1.41), encoded by (SAG0106_RS118445 or SAG0106_RS115780) and SAG0106_RS115805.
- 3-Oxohexanoyl-[acyl-carrier protein] + proton + Nicotinamide adenine dinucleotide phosphate - reduced ⇌ (R)-3-Hydroxyhexanoyl-[acyl-carrier protein] + Nicotinamide adenine dinucleotide phosphate in the cytosol. 3-oxoacyl-[acyl-carrier-protein] reductase (n-C6:0) (EC 1.1.1.100), encoded by SAG0106_RS118480 or SAG0106_RS115785.
- (R)-3-Hydroxyhexanoyl-[acyl-carrier protein] → Water + trans-Hex-2-enoyl-[acyl-carrier protein] in the cytosol. 3-hydroxyacyl-[acyl-carrier-protein] dehydratase (n-C6:0) (EC 4.2.1.59), no gene assigned.
- proton + Nicotinamide adenine dinucleotide - reduced + trans-Hex-2-enoyl-[acyl-carrier protein] → Hexanoyl-ACP (n-C6:0ACP) + Nicotinamide adenine dinucleotide in the cytosol. enoyl-[acyl-carrier-protein] reductase (NADH) (n-C6:0) (EC 1.3.1.9), no gene assigned.
- proton + Hexanoyl-ACP (n-C6:0ACP) + Malonyl-[acyl-carrier protein] → 3-Oxooctanoyl-[acyl-carrier protein] + acyl carrier protein + Carbon dioxide in the cytosol. 3-oxoacyl-[acyl-carrier-protein] synthase (n-C8:0) (EC 2.3.1.41), encoded by (SAG0106_RS115780 or SAG0106_RS118445) and SAG0106_RS115805.
- 3-Oxooctanoyl-[acyl-carrier protein] + proton + Nicotinamide adenine dinucleotide phosphate - reduced ⇌ (R)-3-Hydroxyoctanoyl-[acyl-carrier protein] + Nicotinamide adenine dinucleotide phosphate in the cytosol. 3-oxoacyl-[acyl-carrier-protein] reductase (n-C8:0) (EC 1.1.1.100), encoded by SAG0106_RS115785 or SAG0106_RS118480.
- (R)-3-Hydroxyoctanoyl-[acyl-carrier protein] → Water + trans-Oct-2-enoyl-[acyl-carrier protein] in the cytosol. 3-hydroxyacyl-[acyl-carrier-protein] dehydratase (n-C8:0) (EC 4.2.1.59), no gene assigned.
- proton + Nicotinamide adenine dinucleotide - reduced + trans-Oct-2-enoyl-[acyl-carrier protein] → Nicotinamide adenine dinucleotide + Octanoyl-ACP (n-C8:0ACP) in the cytosol. enoyl-[acyl-carrier-protein] reductase (NADH) (n-C8:0) (EC 1.3.1.9), no gene assigned.
- proton + Malonyl-[acyl-carrier protein] + Octanoyl-ACP (n-C8:0ACP) → 3-Oxodecanoyl-[acyl-carrier protein] + acyl carrier protein + Carbon dioxide in the cytosol. 3-oxoacyl-[acyl-carrier-protein] synthase (n-C10:0) (EC 2.3.1.41), encoded by (SAG0106_RS115780 or SAG0106_RS118445) and SAG0106_RS115805.
- 3-Oxodecanoyl-[acyl-carrier protein] + proton + Nicotinamide adenine dinucleotide phosphate - reduced ⇌ (R)-3-Hydroxydecanoyl-[acyl-carrier protein] + Nicotinamide adenine dinucleotide phosphate in the cytosol. 3-oxoacyl-[acyl-carrier-protein] reductase (n-C10:0) (EC 1.1.1.100), encoded by SAG0106_RS115785 or SAG0106_RS118480.
- (R)-3-Hydroxydecanoyl-[acyl-carrier protein] → Water + trans-Dec-2-enoyl-[acyl-carrier protein] in the cytosol. 3-hydroxyacyl-[acyl-carrier-protein] dehydratase (n-C10:0) (EC 4.2.1.59), no gene assigned.
- proton + Nicotinamide adenine dinucleotide - reduced + trans-Dec-2-enoyl-[acyl-carrier protein] → Decanoyl-ACP (n-C10:0ACP) + Nicotinamide adenine dinucleotide in the cytosol. enoyl-[acyl-carrier-protein] reductase (NADH) (n-C10:0) (EC 1.3.1.9), no gene assigned.
- Decanoyl-ACP (n-C10:0ACP) + proton + Malonyl-[acyl-carrier protein] → 3-Oxododecanoyl-[acyl-carrier protein] + acyl carrier protein + Carbon dioxide in the cytosol. 3-oxoacyl-[acyl-carrier-protein] synthase (n-C12:0) (EC 2.3.1.41), encoded by SAG0106_RS115805 and (SAG0106_RS118445 or SAG0106_RS115780).
- 3-Oxododecanoyl-[acyl-carrier protein] + proton + Nicotinamide adenine dinucleotide phosphate - reduced ⇌ (R)-3-Hydroxydodecanoyl-[acyl-carrier protein] + Nicotinamide adenine dinucleotide phosphate in the cytosol. 3-oxoacyl-[acyl-carrier-protein] reductase (n-C12:0) (EC 1.1.1.100), encoded by SAG0106_RS115785 or SAG0106_RS118480.
- (R)-3-Hydroxydodecanoyl-[acyl-carrier protein] → Water + trans-Dodec-2-enoyl-[acyl-carrier protein] in the cytosol. 3-hydroxyacyl-[acyl-carrier-protein] dehydratase (n-C12:0) (EC 4.2.1.59), no gene assigned.
- proton + Nicotinamide adenine dinucleotide - reduced + trans-Dodec-2-enoyl-[acyl-carrier protein] → Dodecanoyl-ACP (n-C12:0ACP) + Nicotinamide adenine dinucleotide in the cytosol. enoyl-[acyl-carrier-protein] reductase (NADH) (n-C12:0) (EC 1.3.1.9), no gene assigned.
- Dodecanoyl-ACP (n-C12:0ACP) + proton + Malonyl-[acyl-carrier protein] → 3-Oxotetradecanoyl-[acyl-carrier protein] + acyl carrier protein + Carbon dioxide in the cytosol. 3-oxoacyl-[acyl-carrier-protein] synthase (n-C14:0) (EC 2.3.1.41), encoded by (SAG0106_RS118445 or SAG0106_RS115780) and SAG0106_RS115805.
- 3-Oxotetradecanoyl-[acyl-carrier protein] + proton + Nicotinamide adenine dinucleotide phosphate - reduced ⇌ (R)-3-Hydroxytetradecanoyl-[acyl-carrier protein] + Nicotinamide adenine dinucleotide phosphate in the cytosol. 3-oxoacyl-[acyl-carrier-protein] reductase (n-C14:0) (EC 1.1.1.100), encoded by SAG0106_RS118480 or SAG0106_RS115785.
- (R)-3-Hydroxytetradecanoyl-[acyl-carrier protein] → Water + trans-Tetradec-2-enoyl-[acyl-carrier protein] in the cytosol. 3-hydroxyacyl-[acyl-carrier-protein] dehydratase (n-C14:0) (EC 4.2.1.59), no gene assigned.
- proton + Nicotinamide adenine dinucleotide - reduced + trans-Tetradec-2-enoyl-[acyl-carrier protein] → Myristoyl-ACP (n-C14:0ACP) + Nicotinamide adenine dinucleotide in the cytosol. enoyl-[acyl-carrier-protein] reductase (NADH) (n-C14:0) (EC 1.3.1.9), no gene assigned.
- proton + Malonyl-[acyl-carrier protein] + Myristoyl-ACP (n-C14:0ACP) → 3-Oxohexadecanoyl-[acyl-carrier protein] + acyl carrier protein + Carbon dioxide in the cytosol. 3-oxoacyl-[acyl-carrier-protein] synthase (n-C16:0) (EC 2.3.1.41), encoded by SAG0106_RS115805 and (SAG0106_RS115780 or SAG0106_RS118445).
- 3-Oxohexadecanoyl-[acyl-carrier protein] + proton + Nicotinamide adenine dinucleotide phosphate - reduced ⇌ R-3-hydroxypalmitoyl-[acyl-carrier protein] + Nicotinamide adenine dinucleotide phosphate in the cytosol. 3-oxoacyl-[acyl-carrier-protein] reductase (n-C16:0) (EC 1.1.1.100), encoded by SAG0106_RS118480 or SAG0106_RS115785.
- R-3-hydroxypalmitoyl-[acyl-carrier protein] → Water + trans-Hexadec-2-enoyl-[acyl-carrier protein] in the cytosol. 3-hydroxyacyl-[acyl-carrier-protein] dehydratase (n-C16:0) (EC 4.2.1.59), no gene assigned.
- proton + Nicotinamide adenine dinucleotide - reduced + trans-Hexadec-2-enoyl-[acyl-carrier protein] → Nicotinamide adenine dinucleotide + Palmitoyl-ACP (n-C16:0ACP) in the cytosol. enoyl-[acyl-carrier-protein] reductase (NADH) (n-C16:0) (EC 1.3.1.9), no gene assigned.
- proton + Malonyl-[acyl-carrier protein] + Palmitoyl-ACP (n-C16:0ACP) → 3-Oxooctadecanoyl-[acyl-carrier protein] + acyl carrier protein + Carbon dioxide in the cytosol. 3-oxoacyl-[acyl-carrier-protein] synthase (n-C18:0) (EC 2.3.1.41), encoded by SAG0106_RS115805 and (SAG0106_RS115780 or SAG0106_RS118445).
- 3-Oxooctadecanoyl-[acyl-carrier protein] + proton + Nicotinamide adenine dinucleotide phosphate - reduced ⇌ (R)-3-Hydroxyoctadecanoyl-[acyl-carrier protein] + Nicotinamide adenine dinucleotide phosphate in the cytosol. 3-oxoacyl-[acyl-carrier-protein] reductase (n-C18:0) (EC 1.1.1.100), encoded by SAG0106_RS115785 or SAG0106_RS118480.
- (R)-3-Hydroxyoctadecanoyl-[acyl-carrier protein] → Water + trans-octadec-2-enoyl-[acyl-carrier protein] in the cytosol. 3-hydroxyacyl-[acyl-carrier-protein] dehydratase (n-C18:0) (EC 4.2.1.59), no gene assigned.
- proton + Nicotinamide adenine dinucleotide - reduced + trans-octadec-2-enoyl-[acyl-carrier protein] → Nicotinamide adenine dinucleotide + Octadecanoyl-ACP (n-C18:0ACP) in the cytosol. enoyl-[acyl-carrier-protein] reductase (NADH) (n-C18:0) (EC 1.3.1.9), no gene assigned.

Genes: SAG0106_RS115785, SAG0106_RS118480, SAG0106_RS115780, SAG0106_RS118445, SAG0106_RS115805, WP_000667365.1, QOR44_RS02590, SAG0106_RS114120, SAG0106_RS119920

Subsystem: Fatty acid synthesis